AGORA2 Enterococcus faecalis D6: Vitamin B12 metabolism
Organism: Enterococcus faecalis D6
12 reactions and 2 genes.

1. adenosylcobinamide amidohydrolase, EC 3.5.1.90
   adenosyl-cobyric acid + 1-Aminopropan-2-ol <=> Adenosyl cobinamide + Water  (cytosol)
   Genes: WP_002358005.1
   MetaNetX MNXR81558

2. Adenosyl cobinamide kinase, EC 2.7.1.156
   Adenosyl cobinamide + ATP => Adenosyl cobinamide phosphate + ADP + proton  (cytosol)
   MetaNetX MNXR81559

3. Adenosyl cobinamide phosphate guanyltransferase, EC 2.7.1.156
   Adenosyl cobinamide phosphate + GTP + proton => Adenosine-GDP-cobinamide + Diphosphate  (cytosol)
   MetaNetX MNXR356

4. Adenosylcobalamin 5-phosphate synthase, EC 3.1.3.73
   Adenosine-GDP-cobinamide + N1-(alpha-D-ribosyl)-5,6-dimethylbenzimidazole => Adenosylcobalamin + GMP + proton  (cytosol)
   MetaNetX MNXR81563

5. Cobinamide adenyltransferase, EC 2.5.1.17
   ATP + Cobinamide + proton <=> Adenosyl cobinamide + triphosphate(5-)  (cytosol)
   MetaNetX MNXR81868

6. Oxygen Independent coproporphyrinogen-III oxidase, EC 1.3.99.22
   2 S-Adenosyl-L-methionine + Coproporphyrinogen III => 2 Carbon dioxide + 2 5-Deoxyadenosine + 2 L-methionine + Protoporphyrinogen IX  (cytosol)
   MetaNetX MNXR1273

7. protoporphyrinogen oxidase (anaerobic), EC 1.3.3.4
   3 Fumarate + Protoporphyrinogen IX => Protoporphyrin + 3 Succinate  (cytosol)
   MetaNetX MNXR69778

8. cob(I)yrinic acid a,c-diamide adenosyltransferase, EC 2.5.1.17
   ATP + Cob(I)yrinate a,c diamide + proton => Adenosyl cobyrinate diamide + triphosphate(5-)  (cytosol)
   Genes: 565650.5.2047_31.peg
   MetaNetX MNXR82082

9. alpha-ribazole 5-phosphate phosphatase, EC 3.1.3.-
   N1-(5-Phospho-alpha-D-ribosyl)-5,6-dimethylbenzimidazole + Water => hydrogenphosphate + N1-(alpha-D-ribosyl)-5,6-dimethylbenzimidazole  (cytosol)
   MetaNetX MNXR4671

10. uroporphyrinogen methyltransferase, EC 2.1.1.107
   2 S-Adenosyl-L-methionine + Uroporphyrinogen III => 2 S-Adenosyl-L-homocysteine + dihydrosirohydrochlorin + proton  (cytosol)
   MetaNetX MNXR5286

11. sirohydrochlorin dehydrogenase (NAD), EC 1.3.1.76, 2.1.1.107
   dihydrosirohydrochlorin + Nicotinamide adenine dinucleotide => proton + Nicotinamide adenine dinucleotide - reduced + sirohydrochlorin  (cytosol)
   MetaNetX MNXR69898

12. sirohydrochlorin ferrochelatase, EC 2.1.1.107, 1.3.1.76, 4.99.1.4
   Fe2+ + sirohydrochlorin => 3 proton + Siroheme  (cytosol)
   MetaNetX MNXR69900

Genes: WP_002358005.1, 565650.5.2047_31.peg